Folate Metabolism in Limosilactobacillus reuteri
Subsystem of Lreu_ca_gp (Lactobacillus_reuteri_MM41A_GEM), a genome-scale metabolic model of Limosilactobacillus reuteri. It holds 10 reactions and 8 genes.
The model file names no subsystems; reactions are grouped by the subsystem or pathway that their identifiers have in BiGG, VMH, KEGG or MetaCyc, so a group may be only a fragment of its pathway.

1. Formate-tetrahydrofolate ligase (FTHFLi), EC 6.3.4.3
   ATP + Formate + 5,6,7,8-Tetrahydrofolate → 10-Formyltetrahydrofolate + ADP + Phosphate  (cytosol)
   Genes: G_MBLCLPDI_00137

2. Methenyltetrahydrofolate cyclohydrolase (MTHFC), EC 3.5.4.9
   H2O + 5,10-Methenyltetrahydrofolate ⇌ 10-Formyltetrahydrofolate + H+  (cytosol)
   Genes: G_MBLCLPDI_00137 or G_MBLCLPDI_01316

3. Glycolaldehyde dehydrogenase (GCALDD), EC 1.2.1.21
   Glycolaldehyde + H2O + NAD+ → Glycolate + 2 H+ + NADH  (cytosol)

4. Glycine Cleavage System (GLYCL), EC 2.1.2.10
   Glycine + NAD+ + 5,6,7,8-Tetrahydrofolate → CO2 + 5,10-Methylenetetrahydrofolate + NADH + Ammonium  (cytosol)
   Genes: G_MBLCLPDI_00191 or G_MBLCLPDI_00524 or (G_MBLCLPDI_00191 and G_MBLCLPDI_00524)

5. Methylenetetrahydrofolate dehydrogenase (NADP) (MTHFD), EC 1.5.1.5
   5,10-Methylenetetrahydrofolate + NADP+ ⇌ 5,10-Methenyltetrahydrofolate + NADPH  (cytosol)
   Genes: G_MBLCLPDI_01316

6. Tetrahydrofolate aminomethyltransferase (THFAT), EC 2.1.2.10
   H2O + 5,10-Methenyltetrahydrofolate → 5-Formyltetrahydrofolate + H+  (cytosol)
   Genes: G_MBLCLPDI_00504

7. 5 formethyltetrahydrofolate cyclo ligase (FTHFCL), EC 6.3.3.2
   5-Formyltetrahydrofolate + ATP → ADP + 5,10-Methenyltetrahydrofolate + Phosphate  (cytosol)
   Genes: G_MBLCLPDI_01344

8. Methylenetetrahydrofolate dehydrogenase  NAD (MTHFD2i), EC 1.5.1.15
   5,10-Methylenetetrahydrofolate + NAD+ → 5,10-Methenyltetrahydrofolate + NADH  (cytosol)
   Genes: G_MBLCLPDI_01316

9. 2-amino-4-hydroxy-6-hydroxymethyldihydropteridine diphosphokinase (HPPK)
   ATP + 2 Amino 4 hydroxy 6 hydroxymethyl 7 8 dihydropteridine → AMP + H+ + 2 Amino 4 hydroxy 6 hydroxymethyl 7 8 dihydropteridine diphosphate C7H8N5O8P2  (cytosol)
   Genes: G_MBLCLPDI_01415

10. Dihydropteroate synthase (FOLD3), EC 2.5.1.15
   4-Aminobenzoate + 2 Amino 4 hydroxy 6 hydroxymethyl 7 8 dihydropteridine diphosphate C7H8N5O8P2 → Dihydropteroate + Diphosphate  (cytosol)
   Genes: G_MBLCLPDI_01411